sucrose degradation III (sucrose invertase) in an organism or community that the file does not name
Subsystem of miBC2022_Adlercreutzia_aquisgranensis_DSM108611-draft (thh32/MiMiC2), a genome-scale metabolic model of an organism or community that the file does not name. It holds 4 reactions.

- D-glucose-6-phosphate <=> D-fructose-6-phosphate in the cytosol. D-glucose-6-phosphate aldose-ketose-isomerase (EC 5.3.1.9), no gene assigned. KEGG R00771; MetaNetX MNXR106678.
- beta-D-Glucose 6-phosphate <=> D-fructose-6-phosphate in the cytosol. beta-D-Glucose 6-phosphate ketol-isomerase (EC 5.3.1.9), no gene assigned.
- D-glucose-6-phosphate <=> beta-D-Glucose 6-phosphate in the cytosol. alpha-D-Glucose 6-phosphate ketol-isomerase (EC 5.3.1.9), no gene assigned.
- 6-O-phosphonato-alpha-D-glucopyranose <=> 6-O-phosphonato-beta-D-fructofuranose in the cytosol. alpha-D-Glucose 6-phosphate ketol-isomerase (EC 5.3.1.9), no gene assigned.